One subsystem of iEco1288_CFTO73 (laurashub/BMI206IndividualProject), a genome-scale metabolic model of an organism or community that the file does not name: 21 reactions and 31 genes.

1. enolase, EC 4.2.1.11
   D-Glycerate 2-phosphate <-> H2O + Phosphoenolpyruvate  (cytosol)
   Genes: c3344

2. pyruvate kinase, EC 2.7.1.40
   ADP + H+ + Phosphoenolpyruvate -> ATP + Pyruvate  (cytosol)
   Genes: (c2268) or (c2071)

3. phosphoenolpyruvate synthase, EC 2.7.9.2
   ATP + H2O + Pyruvate -> AMP + 2 H+ + Phosphoenolpyruvate + Phosphate  (cytosol)
   Genes: c2098

4. Glucose-1-phosphatase, EC 3.1.3.10
   D-Glucose 1-phosphate + H2O -> D-Glucose + Phosphate  (periplasm)
   Genes: (c4832) or (c4619)

5. phosphoglycerate mutase, EC 5.4.2.1
   D-Glycerate 2-phosphate <-> 3-Phospho-D-glycerate  (cytosol)
   Genes: (c4438) or (c5482) or (c0831)

6. phosphoglycerate kinase, EC 2.7.2.3
   3-Phospho-D-glycerate + ATP <-> 3-Phospho-D-glyceroyl phosphate + ADP  (cytosol)
   Genes: c3504

7. glyceraldehyde-3-phosphate dehydrogenase, EC 1.2.1.12
   Glyceraldehyde 3-phosphate + Nicotinamide adenine dinucleotide + Phosphate <-> 3-Phospho-D-glyceroyl phosphate + H+ + Nicotinamide adenine dinucleotide - reduced  (cytosol)
   Genes: c2184

8. fructose 6-phosphate aldolase
   D-Fructose 6-phosphate <-> Dihydroxyacetone + Glyceraldehyde 3-phosphate  (cytosol)
   Genes: (c0910) or (c4905)

9. fructose-bisphosphate aldolase, EC 4.1.2.13
   D-Fructose 1,6-bisphosphate <-> Dihydroxyacetone phosphate + Glyceraldehyde 3-phosphate  (cytosol)
   Genes: (c2623) or (c3503) or (c2177)

10. triose-phosphate isomerase, EC 5.3.1.1
   Dihydroxyacetone phosphate <-> Glyceraldehyde 3-phosphate  (cytosol)
   Genes: c4871

11. fructose-bisphosphatase, EC 3.1.3.11
   D-Fructose 1,6-bisphosphate + H2O -> D-Fructose 6-phosphate + Phosphate  (cytosol)
   Genes: (c5329) or (c4877) or (c0843)

12. phosphofructokinase, EC 2.7.1.11
   ATP + D-Fructose 6-phosphate -> ADP + D-Fructose 1,6-bisphosphate + H+  (cytosol)
   Genes: (c4867) or (c2121)

13. glucose-6-phosphate isomerase, EC 5.3.1.9
   D-Glucose 6-phosphate <-> D-Fructose 6-phosphate  (cytosol)
   Genes: c4991

14. glucose-6-phosphate phosphatase, EC 3.1.3.9
   D-Glucose 6-phosphate + H2O -> D-Glucose + Phosphate  (cytosol)
   Genes: c0907

15. hexokinase (D-glucose:ATP), EC 2.7.1.1
   ATP + D-Glucose -> ADP + D-Glucose 6-phosphate + H+  (cytosol)
   Genes: c2927

16. 1,4-alpha-glucan branching enzyme (glycogen -> bglycogen), EC 2.4.1.18
   glycogen -> branching glycogen  (cytosol)
   Genes: c4219

17. glycogen phosphorylase, EC 2.4.1.1
   branching glycogen + Phosphate -> D-Glucose 1-phosphate  (cytosol)
   Genes: (c4215) or (c4194)

18. glucose-1-phosphate adenylyltransferase, EC 2.7.7.27
   ATP + D-Glucose 1-phosphate + H+ -> ADPglucose + Diphosphate  (cytosol)
   Genes: c4217

19. glycogen synthase (ADPGlc), EC 2.4.1.21
   ADPglucose -> ADP + glycogen + H+  (cytosol)
   Genes: c4216

20. glycogen phosphorylase, EC 2.4.1.1
   glycogen + Phosphate -> D-Glucose 1-phosphate  (cytosol)
   Genes: (c4215) or (c4194)

21. glycogen debranching enzyme (bglycogen -> glycogen)
   branching glycogen -> glycogen  (cytosol)
   Genes: c4218

Subsystem: Glycolysis/Gluconeogenesis